Membrane Lipid Metabolism in Methylomonas koyamae JCM 16701
Subsystem of EMBL GEMs Methylomonas koyamae JCM 16701, a genome-scale metabolic model of Methylomonas koyamae JCM 16701. It holds 29 reactions and 6 genes.
The model file names no subsystems; reactions are grouped by the subsystem or pathway that their identifiers have in BiGG, VMH, KEGG or MetaCyc, so a group may be only a fragment of its pathway.

reaction | equation | compartment | EC | gene rule | PMID
ACCOAC: Acetyl-CoA carboxylase | Acetyl-CoA + ATP + Bicarbonate => ADP + H+ + Malonyl-CoA + Phosphate | cytosol | 6.4.1.2 | - | -
MCOATA: Malonyl-CoA-ACP transacylase | Acyl carrier protein + Malonyl-CoA <=> CoA + Malonyl-[acyl-carrier protein] | cytosol | 2.3.1.86 | - | -
KAS14: Beta-ketoacyl-ACP synthase | Acetyl-ACP + H+ + Malonyl-[acyl-carrier protein] => Acyl carrier protein + Acetoacetyl-ACP + CO2 | cytosol | 2.3.1.86 | WP_082409920.1 | -
ACOATA: Acetyl-CoA ACP transacylase | Acyl carrier protein + Acetyl-CoA <=> Acetyl-ACP + CoA | cytosol | 2.3.1.86 | WP_054763471.1 or WP_082409920.1 or (WP_013820083.1 and WP_054763471.1) | -
KAS15: Beta-ketoacyl-ACP synthase (2) | Acetyl-CoA + H+ + Malonyl-[acyl-carrier protein] => Acetoacetyl-ACP + CO2 + CoA | cytosol | 2.3.1.180 | WP_054763471.1 or WP_082409920.1 | -
KAS16: 3-hydroxy-myristoyl-ACP synthesis | Dodecanoyl-ACP (n-C12:0ACP) + 2 H+ + Malonyl-[acyl-carrier protein] + NADPH => (R)-3-Hydroxytetradecanoyl-[acyl-carrier protein] + Acyl carrier protein + CO2 + NADP+ | cytosol | - | WP_054762060.1 and WP_082409920.1 | -
MACPD: Malonyl-ACP decarboxylase | H+ + Malonyl-[acyl-carrier protein] => Acetyl-ACP + CO2 | cytosol | 4.1.1.87 | WP_082409920.1 | -
ACOAD8f: Acyl-CoA dehydrogenase (octadecanoyl-CoA) | FAD + Stearoyl-CoA (n-C18:0CoA) <=> FADH2 + Trans-Octadec-2-enoyl-CoA | cytosol | - | - | -
CTECOAI8: 3-cis-2-trans-enoyl-CoA isomerase | Octadecenoyl-CoA (n-C18:1CoA) <=> Trans-Octadec-2-enoyl-CoA | cytosol | 5.3.3.8 | WP_054760766.1 | -
CTECOAI6: 3-cis-2-trans-enoyl-CoA isomerase | Tetradecenoyl-CoA (n-C14:1CoA) <=> Trans-Tetradec-2-enoyl-CoA | cytosol | 5.3.3.8 | WP_054760766.1 | -
CTECOAI7: 3-cis-2-trans-enoyl-CoA isomerase | Hexadecenoyl-CoA (n-C16:1CoA) <=> Trans-Hexadec-2-enoyl-CoA | cytosol | 5.3.3.8 | WP_054760766.1 | -
CDAPPA_EC: CDP-Diacylglycerol pyrophostatase (Ecoli) | H2O + 0.02 CDPdiacylglycerol (E coli) => CMP + 2 H+ + 0.02 Phosphatidate (E.coli) | cytosol | - | - | -
DASYN_EC: CDP-Diacylglycerol synthetase (Ecoli) | CTP + H+ + 0.02 Phosphatidate (E.coli) <=> Diphosphate + 0.02 CDPdiacylglycerol (E coli) | cytosol | - | WP_054759028.1 | -
HACD1: 3-hydroxyacyl-CoA dehydrogenase (acetoacetyl-CoA) | Acetoacetyl-CoA + H+ + NADH <=> (S)-3-Hydroxybutanoyl-CoA + NAD+ | cytosol | 1.1.1.35 | - | -
HACD1i: 3-hydroxyacyl-CoA dehydrogenase (acetoacetyl-CoA) | (S)-3-Hydroxybutanoyl-CoA + NAD+ => Acetoacetyl-CoA + H+ + NADH | cytosol | 1.1.1.35 | WP_054760766.1 | -
HACD2: 3-hydroxyacyl-CoA dehydrogenase (3-oxohexanoyl-CoA) | 3-Oxohexanoyl-CoA + H+ + NADH <=> (S)-3-Hydroxyhexanoyl-CoA + NAD+ | cytosol | 1.1.1.35 | - | -
HACD2i: 3-hydroxyacyl-CoA dehydrogenase (3-oxohexanoyl-CoA) | (S)-3-Hydroxyhexanoyl-CoA + NAD+ => 3-Oxohexanoyl-CoA + H+ + NADH | cytosol | 1.1.1.35 | WP_054760766.1 | -
HACD3: 3-hydroxyacyl-CoA dehydrogenase (3-oxooctanoyl-CoA) | 3-Oxooctanoyl-CoA + H+ + NADH <=> (S)-3-Hydroxyoctanoyl-CoA + NAD+ | cytosol | 1.1.1.35 | - | -
HACD3i: 3-hydroxyacyl-CoA dehydrogenase (3-oxooctanoyl-CoA) | (S)-3-Hydroxyoctanoyl-CoA + NAD+ => 3-Oxooctanoyl-CoA + H+ + NADH | cytosol | 1.1.1.35 | WP_054760766.1 | -
HACD4: 3-hydroxyacyl-CoA dehydrogenase (3-oxodecanoyl-CoA) | 3-Oxodecanoyl-CoA + H+ + NADH <=> (S)-3-Hydroxydecanoyl-CoA + NAD+ | cytosol | 1.1.1.35 | - | -
HACD4i: 3-hydroxyacyl-CoA dehydrogenase (3-oxodecanoyl-CoA) | (S)-3-Hydroxydecanoyl-CoA + NAD+ => 3-Oxodecanoyl-CoA + H+ + NADH | cytosol | 1.1.1.35 | WP_054760766.1 | -
HACD5: 3-hydroxyacyl-CoA dehydrogenase (3-oxododecanoyl-CoA) | 3-Oxododecanoyl-CoA + H+ + NADH <=> (S)-3-Hydroxydodecanoyl-CoA + NAD+ | cytosol | 1.1.1.35 | - | -
HACD5i: 3-hydroxyacyl-CoA dehydrogenase (3-oxododecanoyl-CoA) | (S)-3-Hydroxydodecanoyl-CoA + NAD+ => 3-Oxododecanoyl-CoA + H+ + NADH | cytosol | 1.1.1.35 | WP_054760766.1 | -
HACD6: 3-hydroxyacyl-CoA dehydrogenase (3-oxotetradecanoyl-CoA) | 3-Oxotetradecanoyl-CoA + H+ + NADH <=> (S)-3-Hydroxytetradecanoyl-CoA + NAD+ | cytosol | 1.1.1.35 | - | -
HACD6i: 3-hydroxyacyl-CoA dehydrogenase (3-oxotetradecanoyl-CoA) | (S)-3-Hydroxytetradecanoyl-CoA + NAD+ => 3-Oxotetradecanoyl-CoA + H+ + NADH | cytosol | 1.1.1.35 | WP_054760766.1 | -
HACD7: 3-hydroxyacyl-CoA dehydrogenase (3-oxohexadecanoyl-CoA) | 3-Oxohexadecanoyl-CoA + H+ + NADH <=> (S)-3-Hydroxyhexadecanoyl-CoA + NAD+ | cytosol | 1.1.1.35 | - | -
HACD7i: 3-hydroxyacyl-CoA dehydrogenase (3-oxohexadecanoyl-CoA) | (S)-3-Hydroxyhexadecanoyl-CoA + NAD+ => 3-Oxohexadecanoyl-CoA + H+ + NADH | cytosol | 1.1.1.35 | WP_054760766.1 | -
HACD8: 3-hydroxyacyl-CoA dehydrogenase (3-oxooctadecanoyl-CoA), peroxisomal | 3-Oxooctadecanoyl-CoA + H+ + NADH <=> (S)-3-Hydroxyoctadecanoyl-CoA + NAD+ | cytosol | 1.1.1.35 | - | -
HACD8i: 3-hydroxyacyl-CoA dehydrogenase (3-oxooctadecanoyl-CoA) | (S)-3-Hydroxyoctadecanoyl-CoA + NAD+ => 3-Oxooctadecanoyl-CoA + H+ + NADH | cytosol | 1.1.1.35 | WP_054760766.1 | -

Genes: WP_054763471.1, WP_082409920.1, WP_013820083.1, WP_054760766.1, WP_054759028.1, WP_054762060.1